One subsystem of SRR9275002.asm1 (Gibbons-Lab/2021_microbiome_course_data), a genome-scale metabolic model of an organism or community that the file does not name: 4 reactions and 2 genes.
The model file names no subsystems; reactions are grouped by the subsystem or pathway that their identifiers have in BiGG, VMH, KEGG or MetaCyc, so a group may be only a fragment of its pathway.

1. Benzyl alcohol dehydrogenase, EC 1.1.1.1, 1.1.1.21, 1.1.1.90
   Benzyl alcohol + NAD+ <-> Benzaldehyde + H+ + NADH  (cytosol)
   Genes: k141_77_158

2. 2-[hydroxy(phenyl)methyl]-succinyl-CoA dehydrogenase
   (Hydroxymethylphenyl)succinyl-CoA + NAD+ <-> H+ + NADH + O-Succinylbenzoyl-CoA  (cytosol)
   Genes: k141_46_157

3. Benzoylsuccinyl-CoA thiolase
   CoA + 4 H+ + O-Succinylbenzoyl-CoA <-> Benzoyl-CoA + Succinyl-CoA  (cytosol)

4. Succinyl:benzoate CoA transferase
   Benzoate + 4 H+ + Succinyl-CoA <-> Benzoyl-CoA + Succinate  (cytosol)

Genes: k141_77_158, k141_46_157

Subsystem: Aromatic Compound degradation